clo.ace.001 (qks1lver/mass): selenoamino acid metabolism
Organism: Clostridium acetobutylicum ATCC 824
10 reactions and 4 genes.

1. cysteine synthase, EC 2.5.1.47
   O-Acetyl-L-serine + Selenide => H+ + Acetate + L-Selenocysteine  (cytoplasm)
   Genes: Unassigned

2. cystathionine gamma-synthase, EC 2.5.1.48
   0.03 H+ + L-Selenocysteine + O-Phosphorylhomoserine <=> Orthophosphate + L-Selenocystathionine  (cytoplasm)
   Genes: Unassigned

3. cystathionine beta-lyase, EC 4.4.1.8
   0.99 H+ + H2O + L-Selenocystathionine <=> Pyruvate + NH3 + Selenohomocysteine  (cytoplasm)
   Genes: Unassigned

4. cystathionine gamma-synthase, EC 2.5.1.48
   O-Succinyl-L-homoserine + L-Selenocysteine <=> 0.95 H+ + Succinate + L-Selenocystathionine  (cytoplasm)
   Genes: Unassigned

5. cystathionine gamma-synthase, EC 2.5.1.48
   O-Acetyl-L-homoserine + L-Selenocysteine => H+ + Acetate + L-Selenocystathionine  (cytoplasm)
   Genes: Unassigned

6. methionine adenosyltransferase, EC 2.5.1.6
   ATP + 0.1 H+ + H2O + L-Selenomethionine <=> Orthophosphate + Diphosphate + Se-Adenosylselenomethionine  (cytoplasm)
   Genes: Unassigned

7. methionine---tRNA ligase, EC 6.1.1.10
   ATP + L-Selenomethionine + tRNA(Met) <=> Diphosphate + AMP + Selenomethionyl-tRNA(Met)  (cytoplasm)
   Genes: CAC2991

8. adenylyl-sulfate reductase, EC 1.8.99.2
   AMP + 2 Ferricytochrome c + Selenite <=> 2 Ferrocytochrome c + Adenylylselenate  (cytoplasm)
   Genes: CAC0104

9. adenylyl-sulfate kinase, EC 2.7.1.25
   ATP + Adenylylselenate <=> ADP + 0.91 H+ + 3-Phosphoadenylylselenate  (cytoplasm)
   Genes: CAC0103

10. sulfate adenylyltransferase, EC 2.7.7.4
   ATP + Selenate <=> 0.37 H+ + Diphosphate + Adenylylselenate  (cytoplasm)
   Genes: Unassigned

Genes: Unassigned, CAC2991, CAC0104, CAC0103